2807625.3 (emmamglass/PATHGENN): Transport
Organism: Staphylococcus sp. SM3655
43 reactions.
The model file names no subsystems; reactions are grouped by the subsystem or pathway that their identifiers have in BiGG, VMH, KEGG or MetaCyc, so a group may be only a fragment of its pathway.

reaction | equation | compartment | EC | gene rule | PMID
deoxyadenosine transport via diffusion (extracellular to periplasm) | Deoxyadenosine [extracellular] ⇌ Deoxyadenosine [cytosol] | several | - | - | -
Chloride/Proton Antiport | 2 Cl- [extracellular] + H+ [extracellular] ⇌ H+ [cytosol] + 2 Cl- [cytosol] | several | - | - | -
calcium (Ca+2) transport via diffusion (extracellular to periplasm) | Ca2+ [extracellular] ⇌ Ca2+ [cytosol] | several | - | - | -
Monosaccharide-Transporting Atpase | Thyminose [extracellular] + H2O [extracellular] + ATP [cytosol] → ADP [cytosol] + Phosphate [cytosol] + H+ [cytosol] + Thyminose [cytosol] | several | 3.6.3.17 | - | -
Light_rxn_1 | 2 NADPH [cytosol] + O2 [cytosol] + 14 H+ [cytosol] → 2 H2O [extracellular] + 2 NADP [cytosol] + 12 H+ [extracellular] | several | - | - | -
Pantothenate Reversible Transport Via Proton Symport | PAN [extracellular] + H+ [extracellular] ⇌ H+ [cytosol] + PAN [cytosol] | several | - | - | -
Trithionate Reductase | Trithionate [extracellular] + Menaquinol 8 [extracellular] ⇌ Menaquinone 8 [cytosol] + Sulfite [cytosol] + H2S2O3 [cytosol] | several | - | - | -
Light_rxn_2 | 3 Phosphate [extracellular] + 3 ADP [cytosol] + 14 H+ [extracellular] ⇌ 3 H2O [cytosol] + 3 ATP [cytosol] + 11 H+ [cytosol] | several | - | - | -
magnesium transport in/out via permease (no H+) | Mg [extracellular] ⇌ Mg [cytosol] | several | 1.A.35.-.- | - | -
nitrate transport in via proton symport | H+ [extracellular] + Nitrate [extracellular] ⇌ H+ [cytosol] + Nitrate [cytosol] | several | - | - | -
nitrite Reductase (Menaquinole-8, periplasm) | Nitrite [extracellular] + H+ [extracellular] + 3 Menaquinol 8 [extracellular] → 2 H2O [cytosol] + NH3 [cytosol] + 3 Menaquinone 8 [cytosol] | several | - | - | -
Oxaloacetate Decarboxylase (na pump) | Oxaloacetate [extracellular] + H+ [extracellular] + 2 Na+ [extracellular] ⇌ CO2 [cytosol] + Pyruvate [cytosol] + 2 Na+ [cytosol] | several | - | - | -
L-proline transport via diffusion (extracellular to periplasm) | L-Proline [extracellular] ⇌ L-Proline [cytosol] | several | - | - | -
TRANS-RXN0-205.cp | Pyridoxol [extracellular] ⇌ Pyridoxol [cytosol] | several | - | - | -
Cotransport of L-phenylalanine and H+ | 2 L-Phenylalanine [extracellular] + 2 H+ [extracellular] ⇌ 2 L-Phenylalanine [cytosol] + 2 H+ [cytosol] | several | - | - | -
deoxyguanosine transport via diffusion (extracellular to periplasm) | Deoxyguanosine [extracellular] ⇌ Deoxyguanosine [cytosol] | several | - | - | -
Riboflavin Transport In Via Proton Symport | H+ [extracellular] + Riboflavin [extracellular] ⇌ H+ [cytosol] + Riboflavin [cytosol] | several | - | - | -
manganese transport in via proton symport | Mn2+ [extracellular] + H+ [extracellular] ⇌ Mn2+ [cytosol] + H+ [cytosol] | several | 2.A.55.-.- | - | -
deoxycytidine transport via diffusion (extracellular to periplasm) | Deoxycytidine [extracellular] ⇌ Deoxycytidine [cytosol] | several | - | - | -
JM_Cre_733 | Oxaloacetate [extracellular] + H+ [extracellular] + Citrate [extracellular] ⇌ Oxaloacetate [cytosol] + H+ [cytosol] + Citrate [cytosol] | several | - | - | -
Nonpolar-Amino-Acid-Transporting Atpase | L-Proline [extracellular] + H2O [extracellular] + ATP [cytosol] → ADP [cytosol] + Phosphate [cytosol] + H+ [cytosol] + L-Proline [cytosol] | several | 3.6.3.22 | - | -
rxn11334 | Nicotinamide [extracellular] + H+ [extracellular] ⇌ H+ [cytosol] + Nicotinamide [cytosol] | several | - | - | -
Trans-Rxnbwi-115637.Ce.Maizeexp.Val_Val | H+ [extracellular] + L-Valine [extracellular] ⇌ H+ [cytosol] + L-Valine [cytosol] | several | - | - | -
Thiamine Transport Via Abc System | Thiamin [extracellular] + H2O [extracellular] + ATP [cytosol] → ADP [cytosol] + Phosphate [cytosol] + H+ [cytosol] + Thiamin [cytosol] | several | 7.6.2.p | - | -
Cotransport of L-methionine and H+ | 2 L-Methionine [extracellular] + 2 H+ [extracellular] ⇌ 2 L-Methionine [cytosol] + 2 H+ [cytosol] | several | - | - | -
Trans-Rxnbwi-115637.Ce.Maizeexp.Trp_Trp | L-Tryptophan [extracellular] + H+ [extracellular] ⇌ L-Tryptophan [cytosol] + H+ [cytosol] | several | 2.A.3.1.- | - | -
L-tyrosine transport via diffusion (extracellular to periplasm) | L-Tyrosine [extracellular] ⇌ L-Tyrosine [cytosol] | several | - | - | -
Cotransport of L-leucine and H+ | 2 H+ [extracellular] + 2 L-Leucine [extracellular] ⇌ 2 H+ [cytosol] + 2 L-Leucine [cytosol] | several | - | - | -
Biotin ABC transporter | BIOT [extracellular] + H2O [extracellular] + ATP [cytosol] → ADP [cytosol] + Phosphate [cytosol] + H+ [cytosol] + BIOT [cytosol] | several | - | - | -
Folate Transport (Plasma Membrane) | Folate [extracellular] ⇌ Folate [cytosol] | several | - | - | -
cobalt (Co+2) transport out via proton antiport (periplasm) | H+ [extracellular] + Co2+ [extracellular] ⇌ H+ [cytosol] + Co2+ [cytosol] | several | - | - | -
Cotransport of L-glycine and H+ | 2 Glycine [extracellular] + 2 H+ [extracellular] ⇌ 2 Glycine [cytosol] + 2 H+ [cytosol] | several | - | - | -
L-Lysine Transport Out Via Proton Antiport Reversible | L-Lysine [extracellular] + H+ [extracellular] ⇌ L-Lysine [cytosol] + H+ [cytosol] | several | - | - | -
Cotransport of L-cysteine and H+ | 2 H+ [extracellular] + 2 L-Cysteine [extracellular] ⇌ 2 H+ [cytosol] + 2 L-Cysteine [cytosol] | several | - | - | -
D-Glucose Transport Via Pep:Pyr Pts | D-Glucose [extracellular] + Phosphoenolpyruvate [cytosol] → Pyruvate [cytosol] + D-glucose-6-phosphate [cytosol] | several | - | - | -
L-asparagine transport via diffusion (extracellular to periplasm) | L-Asparagine [extracellular] ⇌ L-Asparagine [cytosol] | several | - | - | -
Cotransport of L-serine and H+ | 2 L-Serine [extracellular] + 2 H+ [extracellular] ⇌ 2 L-Serine [cytosol] + 2 H+ [cytosol] | several | - | - | -
Cotransport of L-histidine and H+ | 2 H+ [extracellular] + 2 L-Histidine [extracellular] ⇌ 2 H+ [cytosol] + 2 L-Histidine [cytosol] | several | - | - | -
Cotransport of L-alanine and H+ | 2 L-Alanine [extracellular] + 2 H+ [extracellular] ⇌ 2 L-Alanine [cytosol] + 2 H+ [cytosol] | several | - | - | -
aspartate-glutamate peroxisomal shuttle | L-Glutamate [extracellular] + L-Aspartate [extracellular] ⇌ L-Glutamate [cytosol] + L-Aspartate [cytosol] | several | - | - | -
Trans-Rxnbwi-115637.Ce.Maizeexp.Thr_Thr | H+ [extracellular] + L-Threonine [extracellular] ⇌ H+ [cytosol] + L-Threonine [cytosol] | several | - | - | -
sodium independent glutamine/arginine exchange | L-Arginine [extracellular] + L-Glutamine [extracellular] ⇌ L-Arginine [cytosol] + L-Glutamine [cytosol] | several | - | - | -
L-Isoleucine Transport In Via Sodium Symport | L-Isoleucine [extracellular] + Na+ [extracellular] ⇌ L-Isoleucine [cytosol] + Na+ [cytosol] | several | - | - | -